Bifidobacterium shunt in Klebsiella variicola
Subsystem of Klebsiella_variicola_Metacyc (JunGeng/Microbiota-D3), a genome-scale metabolic model of Klebsiella variicola. It holds 13 reactions and 29 genes.

reaction | equation | compartment | EC | gene rule | PMID
L-lactate dehydrogenase | (S)-lactate + NAD+ ⇌ NADH + H+ + pyruvate | system | 1.1.1.27 | WP_040968498.1 | -
glucokinase;alpha-D-glucopyranose 6-kinase;ATP:D-glucose 6-phosphotransferase;hexokinase | ATP + D-Glucose → ADP + D-glucose-6-phosphate + H+ | system | 2.7.1.1, 2.7.1.2 | WP_012540954.1 or WP_022064638.1 or WP_032691385.1 or WP_040973920.1 | -
phosphohexose isomerase;phosphoglucose isomerase;glucose-6-phosphate isomerase;Glucose-6-phosphate isomerase;glucose 6-phosphate isomerase | D-glucose-6-phosphate ⇌ beta-D-fructofuranose 6-phosphate | system | 5.3.1.9 | WP_008807317.1 | -
transaldolase | Sedoheptulose7-phosphate + D-glyceraldehyde 3-phosphate ⇌ D-erythrose 4-phosphate + beta-D-fructofuranose 6-phosphate | system | 2.2.1.2 | WP_004147958.1 or WP_004204228.1 or WP_008803843.1 | -
glyceraldehyde-3-phosphate dehydrogenase;NAD-dependent glyceraldehyde-3-phosphate dehydrogenase;NAD+-dependent glyceraldehyde-3-phosphate dehydrogenase;glyceraldehyde 3-phosphate dehydrogenase | D-glyceraldehyde 3-phosphate + NAD+ + phosphate ⇌ 3-phospho-D-glyceroyl-phosphate + NADH + H+ | system | 1.2.1.12 | WP_008807628.1 or WP_040968465.1 | -
phosphoglycerate kinase;3-phosphoglycerate kinase | ATP + 3-phospho-D-glycerate ⇌ ADP + 3-phospho-D-glyceroyl-phosphate | system | 2.7.2.3 | WP_008806453.1 | -
acetate kinase | acetate + ATP ⇌ acetyl phosphate + ADP | system | 2.7.2.1 | WP_008803940.1 or WP_012541255.1 or WP_022065721.1 or WP_040968771.1 or WP_040968772.1 | -
2,3-bisphosphoglycerate-independent phosphoglycerate mutase;2,3-bisphosphoglycerate-dependent phosphoglycerate mutase;cofactor-independent phosphoglycerate mutase | 2-phospho-D-glycerate ⇌ 3-phospho-D-glycerate | system | 5.4.2.12 | WP_008806854.1 | -
enolase;phosphoglycerate enolase;phosphopyruvate hydratase | 2-phospho-D-glycerate ⇌ phosphoenolpyruvate + H2O | system | 4.2.1.11 | WP_008806243.1 | -
pyruvate kinase | ADP + phosphoenolpyruvate + H+ → ATP + pyruvate | system | 2.7.1.40 | WP_002911440.1 or WP_012541397.1 | -
transketolase;sedoheptulose-7-phosphate:D-glyceraldehyde-3-phosphate glycoaldehyde transferase | Sedoheptulose7-phosphate + D-glyceraldehyde 3-phosphate ⇌ ribose-5-phosphate + D-xylulose 5-phosphate | system | 2.2.1.1 | WP_008805574.1 or WP_012540573.1 or WP_023297255.1 or WP_040968773.1 or WP_040975715.1 | -
ribose-5-phosphate isomerase;ribose-5-phosphate isomerase A;ribose 5-phosphate isomerase | ribose-5-phosphate ⇌ D-ribulose 5-phosphate | system | 5.3.1.6 | WP_008806013.1 or WP_008806447.1 | -
ribulose-phosphate 3-epimerase;ribulose phosphate 3-epimerase;pentose-5-phosphate 3-epimerase | D-ribulose 5-phosphate ⇌ D-xylulose 5-phosphate | system | 5.1.3.1 | WP_004202179.1 | -